# Carbon metabolism - Pyricularia pennisetigena
KEGG pathway ppei01200
Organism: Pyricularia pennisetigena (Eukaryotes > Fungi > Ascomycetes > Sordariomycetes)
Projected from a reference pathway through KEGG orthologs, so not all of it need apply to this organism.
Class: Pathway map

Pentose phosphate pathway (Pentose phosphate cycle) (module M00004, complete in this genome)
1) beta-D-Glucose 6-phosphate => D-Glucono-1,5-lactone 6-phosphate. beta-D-Glucose 6-phosphate + NADP+ <=> D-Glucono-1,5-lactone 6-phosphate + NADPH + H+ (R02736, EC 1.1.1.363, 1.1.1.49). Catalysed by glucose-6-phosphate 1-dehydrogenase: PpBr36_06293, PpBr36_07698. Alternatively: beta-D-Glucose 6-phosphate + NAD+ <=> D-Glucono-1,5-lactone 6-phosphate + NADH + H+ (R10907, EC 1.1.1.363). Catalysed by glucose-6-phosphate 1-dehydrogenase: PpBr36_06293, PpBr36_07698.
2) D-Glucono-1,5-lactone 6-phosphate => 6-Phospho-D-gluconate. D-Glucono-1,5-lactone 6-phosphate + H2O <=> 6-Phospho-D-gluconate (R02035, EC 3.1.1.31). Catalysed by 6-phosphogluconolactonase: PpBr36_00443.
3) 6-Phospho-D-gluconate => D-Ribulose 5-phosphate. 6-Phospho-D-gluconate + NADP+ <=> D-Ribulose 5-phosphate + CO2 + NADPH + H+ (R01528, EC 1.1.1.44). Catalysed by 6-phosphogluconate dehydrogenase: PpBr36_08974. Alternatively: 6-Phospho-D-gluconate + NAD+ <=> D-Ribulose 5-phosphate + CO2 + NADH + H+ (R10221, EC 1.1.1.343). Catalysed by 6-phosphogluconate dehydrogenase: PpBr36_08974.
4) D-Ribulose 5-phosphate <=> D-Xylulose 5-phosphate (R01529, EC 5.1.3.1). Catalysed by ribulose-phosphate 3-epimerase: PpBr36_08634.
5) From the product of step 3: D-Ribulose 5-phosphate <=> D-Ribose 5-phosphate. D-Ribose 5-phosphate <=> D-Ribulose 5-phosphate (R01056, EC 5.3.1.6). Catalysed by ribose 5-phosphate isomerase A: PpBr36_04597; ribose 5-phosphate isomerase B: PpBr36_03875.
6) D-Ribose 5-phosphate + D-Xylulose 5-phosphate <=> Sedoheptulose 7-phosphate + D-Glyceraldehyde 3-phosphate. Sedoheptulose 7-phosphate + D-Glyceraldehyde 3-phosphate <=> D-Ribose 5-phosphate + D-Xylulose 5-phosphate (R01641, EC 2.2.1.1). Catalysed by transketolase: PpBr36_07060.
7) Sedoheptulose 7-phosphate + D-Glyceraldehyde 3-phosphate <=> D-Erythrose 4-phosphate + D-Fructose 6-phosphate (R08575, EC 2.2.1.2). Catalysed by transaldolase: PpBr36_09818, PpBr36_10291.
8) D-Erythrose 4-phosphate + D-Xylulose 5-phosphate <=> D-Fructose 6-phosphate + D-Glyceraldehyde 3-phosphate. D-Fructose 6-phosphate + D-Glyceraldehyde 3-phosphate <=> D-Erythrose 4-phosphate + D-Xylulose 5-phosphate (R01067, EC 2.2.1.1). Catalysed by transketolase: PpBr36_07060.
9) D-Fructose 6-phosphate <=> alpha-D-Glucose 6-phosphate. alpha-D-Glucose 6-phosphate <=> D-Fructose 6-phosphate (R13199, EC 5.3.1.9). Catalysed by glucose-6-phosphate isomerase: PpBr36_06084.
10) alpha-D-Glucose 6-phosphate <=> beta-D-Glucose 6-phosphate (R02739, EC 5.3.1.9). Catalysed by glucose-6-phosphate isomerase: PpBr36_06084.

Glycolysis (Embden-Meyerhof pathway), glucose => pyruvate (module M00001, complete in this genome)
1) alpha-D-Glucose => alpha-D-Glucose 6-phosphate. ATP + alpha-D-Glucose <=> ADP + alpha-D-Glucose 6-phosphate (R01786, EC 2.7.1.1). Catalysed by hexokinase: PpBr36_07628, PpBr36_08534, PpBr36_09448.
2) alpha-D-Glucose 6-phosphate <=> D-Fructose 6-phosphate. Reaction R13199 (PpBr36_06084), as in step 9 of module M00004.
3) D-Fructose 6-phosphate => D-Fructose 1,6-bisphosphate. ATP + D-Fructose 6-phosphate <=> ADP + D-Fructose 1,6-bisphosphate (R00756, EC 2.7.1.11). Catalysed by 6-phosphofructokinase 1: PpBr36_09782.
4) D-Fructose 1,6-bisphosphate <=> Glycerone phosphate + D-Glyceraldehyde 3-phosphate (R01068, EC 4.1.2.13). Catalysed by fructose-bisphosphate aldolase, class II: PpBr36_03877, PpBr36_08920, PpBr36_09503.
5) Glycerone phosphate <=> D-Glyceraldehyde 3-phosphate. D-Glyceraldehyde 3-phosphate <=> Glycerone phosphate (R01015, EC 5.3.1.1). Catalysed by triosephosphate isomerase (TIM): PpBr36_00584, PpBr36_09501.
6) D-Glyceraldehyde 3-phosphate <=> 3-Phospho-D-glyceroyl phosphate. D-Glyceraldehyde 3-phosphate + Orthophosphate + NAD+ <=> 3-Phospho-D-glyceroyl phosphate + NADH + H+ (R01061, EC 1.2.1.12). Catalysed by glyceraldehyde 3-phosphate dehydrogenase (phosphorylating): PpBr36_08056.
7) 3-Phospho-D-glyceroyl phosphate <=> 3-Phospho-D-glycerate. ATP + 3-Phospho-D-glycerate <=> ADP + 3-Phospho-D-glyceroyl phosphate (R01512, EC 2.7.2.3). Catalysed by phosphoglycerate kinase: PpBr36_03436.
8) 3-Phospho-D-glycerate <=> 2-Phospho-D-glycerate. 2-Phospho-D-glycerate <=> 3-Phospho-D-glycerate (R01518, EC 5.4.2.12). Catalysed by 2,3-bisphosphoglycerate-independent phosphoglycerate mutase: PpBr36_08237.
9) 2-Phospho-D-glycerate <=> Phosphoenolpyruvate. 2-Phospho-D-glycerate <=> Phosphoenolpyruvate + H2O (R00658, EC 4.2.1.11). Catalysed by enolase 1/2/3: PpBr36_05273.
10) Phosphoenolpyruvate => Pyruvate. ATP + Pyruvate <=> ADP + Phosphoenolpyruvate (R00200, EC 2.7.1.40). Catalysed by pyruvate kinase: PpBr36_01491.

Formaldehyde assimilation, xylulose monophosphate pathway (module M00344, complete in this genome)
1) Formaldehyde => Glycerone. D-Xylulose 5-phosphate + Formaldehyde <=> D-Glyceraldehyde 3-phosphate + Glycerone (R01440, EC 2.2.1.3). Catalysed by dihydroxyacetone synthase: PpBr36_04039.
2) Glycerone => Glycerone phosphate. ATP + Glycerone <=> ADP + Glycerone phosphate (R01011, EC 2.7.1.29). Catalysed by triose/dihydroxyacetone kinase / FAD-AMP lyase (cyclizing): PpBr36_04491, PpBr36_09502.
3) Glycerone phosphate <=> D-Fructose 1,6-bisphosphate. Reaction R01068 (PpBr36_03877, PpBr36_08920, PpBr36_09503), as in step 4 of module M00001.
4) D-Fructose 1,6-bisphosphate => D-Fructose 6-phosphate. D-Fructose 1,6-bisphosphate + H2O <=> D-Fructose 6-phosphate + Orthophosphate (R00762, EC 3.1.3.11). Catalysed by fructose-1,6-bisphosphatase I: PpBr36_00574.

Citrate cycle, first carbon oxidation, oxaloacetate => 2-oxoglutarate (module M00010, complete in this genome)
1) Oxaloacetate + Acetyl-CoA <=> Citrate. Citrate + CoA <=> Acetyl-CoA + H2O + Oxaloacetate (R00351, EC 2.3.3.1). Catalysed by citrate synthase: PpBr36_01843.
2) Citrate => Isocitrate. Citrate <=> cis-Aconitate + H2O (R01325, EC 4.2.1.3). Catalysed by aconitate hydratase: PpBr36_06660. Then: Isocitrate <=> cis-Aconitate + H2O (R01900, EC 4.2.1.3). Catalysed by aconitate hydratase: PpBr36_06660. Alternatively: Citrate <=> Isocitrate (R01324, EC 4.2.1.3). Catalysed by aconitate hydratase: PpBr36_06660.
3) Isocitrate => 2-Oxoglutarate. Isocitrate + NADP+ <=> Oxalosuccinate + NADPH + H+ (R01899, EC 1.1.1.42). Catalysed by isocitrate dehydrogenase: PpBr36_01909. Then: Oxalosuccinate <=> 2-Oxoglutarate + CO2 (R00268, EC 1.1.1.42). Catalysed by isocitrate dehydrogenase: PpBr36_01909. Alternatively: Isocitrate + NADP+ <=> 2-Oxoglutarate + CO2 + NADPH + H+ (R00267, EC 1.1.1.42). Catalysed by isocitrate dehydrogenase: PpBr36_01909. Alternatively: Isocitrate + NAD+ <=> 2-Oxoglutarate + CO2 + NADH + H+ (R00709, EC 1.1.1.41). Catalysed by isocitrate dehydrogenase (NAD+): PpBr36_01230, PpBr36_10576.

Glyoxylate cycle (module M00012, complete in this genome)
1) Acetyl-CoA + Oxaloacetate <=> Citrate. Reaction R00351 (PpBr36_01843), as in step 1 of module M00010.
2) Citrate => cis-Aconitate. Reaction R01325 (PpBr36_06660), as in step 2 of module M00010.
3) cis-Aconitate => Isocitrate. Reaction R01900 (PpBr36_06660), as in step 2 of module M00010.
4) Isocitrate => Glyoxylate. Isocitrate <=> Succinate + Glyoxylate (R00479, EC 4.1.3.1). Catalysed by isocitrate/methylisocitrate lyase: PpBr36_03265, PpBr36_09828.
5) Acetyl-CoA + Glyoxylate <=> (S)-Malate. (S)-Malate + CoA <=> Acetyl-CoA + H2O + Glyoxylate (R00472, EC 2.3.3.9). Catalysed by malate synthase: PpBr36_09215.
6) (S)-Malate <=> Oxaloacetate. (S)-Malate + NAD+ <=> Oxaloacetate + NADH + H+ (R00342, EC 1.1.1.37). Catalysed by malate dehydrogenase: PpBr36_00506.

Serine biosynthesis, glycerate-3P => serine (module M00020, complete in this genome)
1) 3-Phospho-D-glycerate => 3-Phosphonooxypyruvate. 3-Phospho-D-glycerate + NAD+ <=> 3-Phosphonooxypyruvate + NADH + H+ (R01513, EC 1.1.1.95). Catalysed by D-3-phosphoglycerate dehydrogenase / 2-oxoglutarate reductase: PpBr36_01849, PpBr36_07398.
2) 3-Phosphonooxypyruvate => O-Phospho-L-serine. O-Phospho-L-serine + 2-Oxoglutarate <=> 3-Phosphonooxypyruvate + L-Glutamate (R04173, EC 2.6.1.52). Catalysed by phosphoserine aminotransferase: PpBr36_04538.
3) O-Phospho-L-serine => L-Serine. O-Phospho-L-serine + H2O <=> L-Serine + Orthophosphate (R00582, EC 3.1.3.3). Catalysed by phosphoserine phosphatase: PpBr36_05661.

Reductive pentose phosphate cycle (Calvin cycle) (module M00165, partly present)
1) CO2 + D-Ribulose 1,5-bisphosphate => 3-Phospho-D-glycerate. Reaction R00024. No gene is listed for this step.
2) 3-Phospho-D-glycerate <=> 3-Phospho-D-glyceroyl phosphate. Reaction R01512 (PpBr36_03436), as in step 7 of module M00001.
3) 3-Phospho-D-glyceroyl phosphate <=> D-Glyceraldehyde 3-phosphate. Reaction R01061 (PpBr36_08056), as in step 6 of module M00001.
4) D-Glyceraldehyde 3-phosphate <=> Glycerone phosphate. Reaction R01015 (PpBr36_00584, PpBr36_09501), as in step 5 of module M00001.
5) D-Glyceraldehyde 3-phosphate + Glycerone phosphate <=> D-Fructose 1,6-bisphosphate. Reaction R01068 (PpBr36_03877, PpBr36_08920, PpBr36_09503), as in step 4 of module M00001.
6) D-Fructose 1,6-bisphosphate => D-Fructose 6-phosphate. Reaction R00762 (PpBr36_00574), as in step 4 of module M00344.
7) D-Fructose 6-phosphate + D-Glyceraldehyde 3-phosphate <=> D-Erythrose 4-phosphate + D-Xylulose 5-phosphate. Reaction R01067 (PpBr36_07060), as in step 8 of module M00004.
8) D-Erythrose 4-phosphate + Glycerone phosphate => Sedoheptulose 1,7-bisphosphate. Sedoheptulose 1,7-bisphosphate <=> Glycerone phosphate + D-Erythrose 4-phosphate (R01829, EC 4.1.2.13). Catalysed by fructose-bisphosphate aldolase, class II: PpBr36_03877, PpBr36_08920, PpBr36_09503.
9) From the product of step 7: D-Erythrose 4-phosphate + D-Fructose 6-phosphate <=> Sedoheptulose 7-phosphate + D-Glyceraldehyde 3-phosphate. Reaction R08575 (PpBr36_09818, PpBr36_10291), as in step 7 of module M00004.
10) From the product of step 8: Sedoheptulose 1,7-bisphosphate => Sedoheptulose 7-phosphate. Sedoheptulose 1,7-bisphosphate + H2O <=> Sedoheptulose 7-phosphate + Orthophosphate (R01845, EC 3.1.3.37). Catalysed by sedoheptulose-bisphosphatase: PpBr36_03723.
11) Sedoheptulose 7-phosphate + D-Glyceraldehyde 3-phosphate <=> D-Ribose 5-phosphate + D-Xylulose 5-phosphate. Reaction R01641 (PpBr36_07060), as in step 6 of module M00004.
12) D-Ribose 5-phosphate <=> D-Ribulose 5-phosphate. Reaction R01056 (PpBr36_04597, PpBr36_03875), as in step 5 of module M00004.
13) From the product of step 11: D-Xylulose 5-phosphate <=> D-Ribulose 5-phosphate. Reaction R01529 (PpBr36_08634), as in step 4 of module M00004.
14) D-Ribulose 5-phosphate => D-Ribulose 1,5-bisphosphate. Reaction R01523. No gene is listed for this step.

Citrate cycle (TCA cycle, Krebs cycle) (module M00009, partly present)
1) Acetyl-CoA + Oxaloacetate <=> Citrate. Reaction R00351 (PpBr36_01843), as in step 1 of module M00010.
2) Citrate => Isocitrate. Reaction R01325 (PpBr36_06660), as in step 2 of module M00010. Then: Reaction R01900 (PpBr36_06660), as in step 2 of module M00010. Alternatively: Reaction R01324 (PpBr36_06660), as in step 2 of module M00010.
3) Isocitrate => 2-Oxoglutarate. Reaction R01899 (PpBr36_01909), as in step 3 of module M00010. Then: Reaction R00268 (PpBr36_01909), as in step 3 of module M00010. Alternatively: Reaction R00267 (PpBr36_01909), as in step 3 of module M00010. Alternatively: Reaction R00709 (PpBr36_01230, PpBr36_10576), as in step 3 of module M00010.
4) 2-Oxoglutarate + Enzyme N6-(lipoyl)lysine => [Dihydrolipoyllysine-residue succinyltransferase] S-succinyldihydrolipoyllysine. 2-Oxoglutarate + Thiamin diphosphate <=> 3-Carboxy-1-hydroxypropyl-ThPP + CO2 (R00621, EC 1.2.4.2). Catalysed by 2-oxoglutarate dehydrogenase E1 component: PpBr36_06275. Then: 3-Carboxy-1-hydroxypropyl-ThPP + Enzyme N6-(lipoyl)lysine <=> [Dihydrolipoyllysine-residue succinyltransferase] S-succinyldihydrolipoyllysine + Thiamin diphosphate (R03316, EC 1.2.4.2). Catalysed by 2-oxoglutarate dehydrogenase E1 component: PpBr36_06275. Alternatively: 2-Oxoglutarate + Enzyme N6-(lipoyl)lysine <=> [Dihydrolipoyllysine-residue succinyltransferase] S-succinyldihydrolipoyllysine + CO2 (R01700, EC 1.2.4.2). Catalysed by 2-oxoglutarate dehydrogenase E1 component: PpBr36_06275.
5) [Dihydrolipoyllysine-residue succinyltransferase] S-succinyldihydrolipoyllysine => Succinyl-CoA + Enzyme N6-(dihydrolipoyl)lysine. Succinyl-CoA + Enzyme N6-(dihydrolipoyl)lysine <=> CoA + [Dihydrolipoyllysine-residue succinyltransferase] S-succinyldihydrolipoyllysine (R02570, EC 2.3.1.61). Catalysed by 2-oxoglutarate dehydrogenase E2 component (dihydrolipoamide succinyltransferase): PpBr36_06273.
6) Enzyme N6-(dihydrolipoyl)lysine => Enzyme N6-(lipoyl)lysine. Reaction R07618. No gene is listed for this step.
7) Succinyl-CoA <=> Succinate. GTP + Succinate + CoA <=> GDP + Orthophosphate + Succinyl-CoA (R00432, EC 6.2.1.4). Catalysed by succinyl-CoA synthetase alpha subunit: PpBr36_07931; succinyl-CoA synthetase beta subunit: PpBr36_07452. Alternatively: ITP + Succinate + CoA <=> IDP + Orthophosphate + Succinyl-CoA (R00727, EC 6.2.1.4). Catalysed by succinyl-CoA synthetase alpha subunit: PpBr36_07931; succinyl-CoA synthetase beta subunit: PpBr36_07452.
8) Succinate <=> Fumarate. Quinone + Succinate <=> Hydroquinone + Fumarate (R02164, EC 1.3.5.1). Catalysed by succinate dehydrogenase (ubiquinone) flavoprotein subunit: PpBr36_08979; succinate dehydrogenase (ubiquinone) cytochrome b560 subunit: PpBr36_03242; succinate dehydrogenase (ubiquinone) membrane anchor subunit: PpBr36_08485.
9) Fumarate <=> (S)-Malate. (S)-Malate <=> Fumarate + H2O (R01082, EC 4.2.1.2). Catalysed by fumarate hydratase, class II: PpBr36_09173.
10) (S)-Malate <=> Oxaloacetate. Reaction R00342 (PpBr36_00506), as in step 6 of module M00012.

Photorespiration (module M00532, partly present)
1) D-Ribulose 1,5-bisphosphate => 2-Phosphoglycolate + 3-Phospho-D-glycerate. Reaction R03140. No gene is listed for this step.
2) 2-Phosphoglycolate => Glycolate. Reaction R01334. No gene is listed for this step.
3) Glycolate + Oxygen => Glyoxylate + Hydrogen peroxide. Reaction R00475. No gene is listed for this step.
4) Hydrogen peroxide => Oxygen. 2 Hydrogen peroxide <=> Oxygen + 2 H2O (R00009, EC 1.11.1.6). Catalysed by catalase: PpBr36_06031, PpBr36_10286.
5) From the product of step 3: Glyoxylate + L-Glutamate => 2-Oxoglutarate + Glycine. Glycine + 2-Oxoglutarate <=> Glyoxylate + L-Glutamate (R00372, EC 2.6.1.44). Catalysed by alanine-glyoxylate transaminase / serine-glyoxylate transaminase / serine-pyruvate transaminase: PpBr36_07119.
Alternative to step 5: Glyoxylate => Glycine. L-Alanine + Glyoxylate <=> Pyruvate + Glycine (R00369, EC 2.6.1.44). Catalysed by alanine-glyoxylate transaminase / serine-glyoxylate transaminase / serine-pyruvate transaminase: PpBr36_07119.
6) Glycine => L-Serine. 5,10-Methylenetetrahydrofolate + Glycine + H2O <=> Tetrahydrofolate + L-Serine (R00945, EC 2.1.2.1). Catalysed by glycine hydroxymethyltransferase: PpBr36_05422, PpBr36_08219.
7) L-Serine + Glyoxylate <=> Hydroxypyruvate + Glycine (R00588, EC 2.6.1.45). Catalysed by alanine-glyoxylate transaminase / serine-glyoxylate transaminase / serine-pyruvate transaminase: PpBr36_07119.
8) Hydroxypyruvate => D-Glycerate. Reaction R01388 or R01392. No gene is listed for this step.
9) D-Glycerate => 3-Phospho-D-glycerate. ATP + D-Glycerate <=> ADP + 3-Phospho-D-glycerate (R01514, EC 2.7.1.31). Catalysed by D-glycerate 3-kinase: PpBr36_02982.
10) From the product of step 7: Glycine => Ammonia. Glycine + Tetrahydrofolate + NAD+ <=> 5,10-Methylenetetrahydrofolate + Ammonia + CO2 + NADH + H+ (R01221, EC 1.4.1.27). Catalysed by glycine cleavage system P protein (glycine dehydrogenase): PpBr36_09499; glycine cleavage system H protein: PpBr36_03227.

Malonate semialdehyde pathway, propanoyl-CoA => acetyl-CoA (module M00013, partly present)
1) Propanoyl-CoA => Propenoyl-CoA. Reaction R04432 or R12356. No gene is listed for this step.
2) Propenoyl-CoA => 3-Hydroxypropionyl-CoA. 3-Hydroxypropionyl-CoA <=> Propenoyl-CoA + H2O (R03045, EC 4.2.1.17, 4.2.1.-). Catalysed by enoyl-CoA hydratase: PpBr36_00875; multifunctional beta-oxidation protein: PpBr36_02981.
3) 3-Hydroxypropionyl-CoA => 3-Hydroxypropanoate. 3-Hydroxypropanoate + CoA <=> 3-Hydroxypropionyl-CoA + H2O (R03158, EC 3.1.2.4). Catalysed by 3-hydroxyisobutyryl-CoA hydrolase: PpBr36_04489.
4) 3-Hydroxypropanoate => 3-Oxopropanoate. 3-Hydroxypropanoate + NAD+ <=> 3-Oxopropanoate + NADH + H+ (R01608, EC 1.1.1.59). Catalysed by 3-hydroxyisobutyrate/3-hydroxypropionate dehydrogenase: PpBr36_01202.
5) 3-Oxopropanoate => Acetyl-CoA. 3-Oxopropanoate + CoA + NAD+ <=> Acetyl-CoA + CO2 + NADH + H+ (R00705, EC 1.2.1.18, 1.2.1.27). Catalysed by malonate-semialdehyde dehydrogenase (acetylating) / methylmalonate-semialdehyde dehydrogenase: PpBr36_01125. Alternatively: 3-Oxopropanoate + CoA + NADP+ <=> Acetyl-CoA + CO2 + NADPH + H+ (R00706, EC 1.2.1.18). Catalysed by malonate-semialdehyde dehydrogenase (acetylating) / methylmalonate-semialdehyde dehydrogenase: PpBr36_01125.

C4-dicarboxylic acid cycle, NAD - malic enzyme type (module M00171, partly present)
1) Phosphoenolpyruvate => Oxaloacetate. Reaction R00345. No gene is listed for this step.
2) Oxaloacetate <=> L-Aspartate. L-Aspartate + 2-Oxoglutarate <=> Oxaloacetate + L-Glutamate (R00355, EC 2.6.1.1). Catalysed by aspartate aminotransferase, cytoplasmic: PpBr36_03441, PpBr36_04641; aspartate aminotransferase, mitochondrial: PpBr36_06126.
3) L-Aspartate <=> Oxaloacetate. Reaction R00355 (PpBr36_03441, PpBr36_04641, PpBr36_06126), as in step 2 of module M00171.
4) Oxaloacetate <=> (S)-Malate. Reaction R00342 (PpBr36_00506), as in step 6 of module M00012.
5) (S)-Malate <=> Pyruvate. (S)-Malate + NAD+ <=> Pyruvate + CO2 + NADH + H+ (R00214, EC 1.1.1.38). Catalysed by malate dehydrogenase (oxaloacetate-decarboxylating): PpBr36_10812.
6) Pyruvate <=> L-Alanine. L-Alanine + 2-Oxoglutarate <=> Pyruvate + L-Glutamate (R00258, EC 2.6.1.2). Catalysed by alanine transaminase: PpBr36_06098.
7) L-Alanine <=> Pyruvate. Reaction R00258 (PpBr36_06098), as in step 6 of module M00171.
8) Pyruvate => Phosphoenolpyruvate. Reaction R00206. No gene is listed for this step.

Further reactions
Crotonoyl-CoA <=> (S)-3-Hydroxybutanoyl-CoA. (S)-3-Hydroxybutanoyl-CoA <=> Crotonoyl-CoA + H2O (R03026, EC 4.2.1.17). Catalysed by enoyl-CoA hydratase: PpBr36_00875.
Acetoacetyl-CoA <=> Acetyl-CoA. 2 Acetyl-CoA <=> CoA + Acetoacetyl-CoA (R00238, EC 2.3.1.9). Catalysed by acetyl-CoA C-acetyltransferase: PpBr36_05707.
Pyruvate => Oxaloacetate. ATP + Pyruvate + HCO3- <=> ADP + Orthophosphate + Oxaloacetate (R00344, EC 6.4.1.1). Catalysed by pyruvate carboxylase: PpBr36_03771.
Acetate <=> Acetyl phosphate. ATP + Acetate <=> ADP + Acetyl phosphate (R00315, EC 2.7.2.1). Catalysed by acetate kinase: PpBr36_05214.
Acetate => Acetyl-CoA. ATP + Acetate + CoA <=> AMP + Diphosphate + Acetyl-CoA (R00235, EC 6.2.1.1). Catalysed by acetyl-CoA synthetase: PpBr36_06328.
Oxaloacetate => Phosphoenolpyruvate. ATP + Oxaloacetate <=> ADP + Phosphoenolpyruvate + CO2 (R00341, EC 4.1.1.49). Catalysed by phosphoenolpyruvate carboxykinase (ATP): PpBr36_08719.
(S)-Malate <=> Pyruvate + CO2. (S)-Malate + NADP+ <=> Pyruvate + CO2 + NADPH + H+ (R00216, EC 1.1.1.40). Catalysed by malate dehydrogenase (oxaloacetate-decarboxylating)(NADP+): PpBr36_01603.
Glycine + Lipoylprotein <=> [Protein]-S8-aminomethyldihydrolipoyllysine + CO2 (R03425, EC 1.4.4.2). Catalysed by glycine cleavage system P protein (glycine dehydrogenase): PpBr36_09499.
O-Acetyl-L-serine + Hydrogen sulfide => L-Cysteine. O-Acetyl-L-serine + Hydrogen sulfide <=> L-Cysteine + Acetate (R00897, EC 2.5.1.47). Catalysed by cysteine synthase: PpBr36_05720, PpBr36_06057; O-acetylhomoserine/O-acetylserine sulfhydrylase: PpBr36_01832.
D-Ribose 5-phosphate <=> 5-Phospho-alpha-D-ribose 1-diphosphate. ATP + D-Ribose 5-phosphate <=> AMP + 5-Phospho-alpha-D-ribose 1-diphosphate (R01049, EC 2.7.6.1). Catalysed by ribose-phosphate pyrophosphokinase: PpBr36_01355, PpBr36_01781, PpBr36_07168.
2-Methylcitrate => (Z)-But-2-ene-1,2,3-tricarboxylate. 2-Methylcitrate <=> (Z)-But-2-ene-1,2,3-tricarboxylate + H2O (R04424, EC 4.2.1.79). Catalysed by 2-methylcitrate dehydratase: PpBr36_09235.
Pyruvate => Acetyl-CoA. Pyruvate + CoA + NAD+ <=> Acetyl-CoA + CO2 + NADH + H+ (R00209, EC 1.2.1.104). Catalysed by pyruvate dehydrogenase E1 component subunit alpha: PpBr36_05958; pyruvate dehydrogenase E1 component subunit beta: PpBr36_10035; pyruvate dehydrogenase E2 component (dihydrolipoyllysine-residue acetyltransferase): PpBr36_04059.
(S)-3-Hydroxybutanoyl-CoA <=> Acetoacetyl-CoA. (S)-3-Hydroxybutanoyl-CoA + NADP+ <=> Acetoacetyl-CoA + NADPH + H+ (R01976, EC 1.1.1.157). Catalysed by 3-hydroxybutyryl-CoA dehydrogenase: PpBr36_02344.
2-Oxoglutarate => Succinyl-CoA. 2-Oxoglutarate + CoA + NAD+ <=> Succinyl-CoA + CO2 + NADH + H+ (R08549, EC 1.2.1.105). Catalysed by 2-oxoglutarate dehydrogenase E1 component: PpBr36_06275; 2-oxoglutarate dehydrogenase E2 component (dihydrolipoamide succinyltransferase): PpBr36_06273.
alpha-D-Glucose 6-phosphate <=> beta-D-Fructose 6-phosphate (R02740, EC 5.3.1.9). Catalysed by glucose-6-phosphate isomerase: PpBr36_06084.
L-Serine => Ammonia + Pyruvate. L-Serine <=> Pyruvate + Ammonia (R00220, EC 4.3.1.17, 4.3.1.19). Catalysed by threonine dehydratase: PpBr36_01868, PpBr36_03155; L-serine/L-threonine ammonia-lyase: PpBr36_07427.
Formate => CO2. Formate + NAD+ <=> H+ + CO2 + NADH (R00519, EC 1.17.1.9). Catalysed by formate dehydrogenase: PpBr36_04514.
D-Gluconic acid => 6-Phospho-D-gluconate. ATP + D-Gluconic acid <=> ADP + 6-Phospho-D-gluconate (R01737, EC 2.7.1.12). Catalysed by gluconokinase: PpBr36_00234.
Formaldehyde => Formate. S-Formylglutathione + H2O <=> Formate + Glutathione (R00527, EC 3.1.2.12). Catalysed by S-formylglutathione hydrolase: PpBr36_03699.
Formaldehyde => Formate. S-(Hydroxymethyl)glutathione + NAD+ <=> S-Formylglutathione + NADH + H+ (R06983, EC 1.1.1.284). Catalysed by S-(hydroxymethyl)glutathione dehydrogenase / alcohol dehydrogenase: PpBr36_02838.
Methanol => Formaldehyde. Methanol + Oxygen <=> Formaldehyde + Hydrogen peroxide (R00608, EC 1.1.3.13). Catalysed by alcohol oxidase: PpBr36_02177, PpBr36_10517.
Formamide => Formate + Ammonia. Formamide + H2O <=> Formate + Ammonia (R00524, EC 3.5.1.49). Catalysed by formamidase: PpBr36_06671.
D-Glucono-1,5-lactone => D-Gluconic acid. D-Glucono-1,5-lactone + H2O <=> D-Gluconic acid (R01519, EC 3.1.1.17). Catalysed by gluconolactonase: PpBr36_02812, PpBr36_03970.

Modules complete in this genome
Serine biosynthesis, glycerate-3P => serine (M00020)
Formaldehyde assimilation, xylulose monophosphate pathway (M00344)
Citrate cycle, first carbon oxidation, oxaloacetate => 2-oxoglutarate (M00010)
Glyoxylate cycle (M00012)
Glycolysis, core module involving three-carbon compounds (M00002)
Pentose phosphate pathway (Pentose phosphate cycle) (M00004)
PRPP biosynthesis, ribose-5P => PRPP (M00005)
Pentose phosphate pathway, oxidative phase, glucose-6P => ribulose-5P (M00006)
Glycolysis (Embden-Meyerhof pathway), glucose => pyruvate (M00001)
Pentose phosphate pathway, non-oxidative phase, fructose-6P => ribose-5P (M00007)
